MAGs_co_8030 (ParkinsonLab/ChickenGIT_modeling): streptomycin biosynthesis
Organism: an organism or community that the file does not name
5 reactions and 1 gene.

- Glucose-1-phosphate ⇌ D-glucose-6-phosphate in the cytosol. alpha-D-Glucose 1-phosphate 1,6-phosphomutase (EC 5.4.2.2, 2.7.5.1), encoded by MAGs_co_8030_fna5_6512_5205.
- Ribose 1-phosphate ⇌ ribose-5-phosphate in the cytosol. D-Ribose 1,5-phosphomutase (EC 5.4.2.2, 2.7.5.1), encoded by MAGs_co_8030_fna5_6512_5205.
- alpha-D-Hexose 1-phosphate ⇌ alpha-D-Hexose 6-phosphate in the cytosol. alpha-D-Hexose 1-phosphate 1,6-phosphomutase (EC 5.4.2.2, 2.7.5.1), encoded by MAGs_co_8030_fna5_6512_5205.
- Glucose-1-phosphate ⇌ beta-D-Glucose 6-phosphate in the cytosol. alpha-D-glucose 1,6-phosphomutase (EC 5.4.2.2, 2.7.5.1), encoded by MAGs_co_8030_fna5_6512_5205.
- Ribose 1-phosphate ⇌ alpha-D-Ribose 5-phosphate in the cytosol. D-Ribose 1,5-phosphomutase (EC 5.4.2.2, 2.7.5.1), encoded by MAGs_co_8030_fna5_6512_5205.